Cardiolipin Biosynthesis CL(8:0/a-17:0/i-21:0/i-22:0) (SMP0418585)

Organism: Mus musculus
Category: Metabolite Pathway / Metabolic

Description:
Cardiolipin (CL) is an important component of the inner mitochondrial membrane where it constitutes about 20% of the total lipid composition. It is essential for the optimal function of numerous enzymes that are involved in mitochondrial energy metabolism (Wikipedia). Cardiolipin biosynthesis occurs mainly in the mitochondria, but there also exists an alternative synthesis route for CDP-diacylglycerol that takes place in the endoplasmic reticulum. This second route may supplement this pathway. All membrane-localized enzymes are coloured dark green in the image. First, dihydroxyacetone phosphate (or glycerone phosphate) from glycolysis is used by the cytosolic enzyme glycerol-3-phosphate dehydrogenase [NAD(+)] to synthesize sn-glycerol 3-phosphate. Second, the mitochondrial outer membrane enzyme glycerol-3-phosphate acyltransferase esterifies an acyl-group to the sn-1 position of sn-glycerol 3-phosphate to form 1-acyl-sn-glycerol 3-phosphate (lysophosphatidic acid or LPA). Third, the enzyme 1-acyl-sn-glycerol-3-phosphate acyltransferase converts LPA into phosphatidic acid (PA or 1,2-diacyl-sn-glycerol 3-phosphate) by esterifying an acyl-group to the sn-2 position of the glycerol backbone. PA is then transferred to the inner mitochondrial membrane to continue cardiolipin synthesis. Fourth, magnesium-dependent phosphatidate cytidylyltransferase catalyzes the conversion of PA into CDP-diacylglycerol. Fifth, CDP-diacylglycerol--glycerol-3-phosphate 3-phosphatidyltransferase synthesizes phosphatidylglycerophosphate (PGP). Sixth, phosphatidylglycerophosphatase and protein-tyrosine phosphatase dephosphorylates PGP to form phosphatidylglycerol (PG). Last, cardiolipin synthase catalyzes the synthesis of cardiolipin by transferring a phosphatidyl group from a second CDP-diacylglycerol to PG. It requires a divalent metal cation cofactor.

Reactions among these elements:
1. Dihydroxyacetone phosphate + NADH => Glycerol 3-phosphate + NAD; enzyme: Glycerol-3-phosphate dehydrogenase [NAD(+)], cytoplasmic (Gpd1)
2. Octanoyl-CoA + Glycerol 3-phosphate => Coenzyme A + LysoPA(8:0/0:0); enzyme: Glycerol-3-phosphate acyltransferase (Gpam)
3. LysoPA(8:0/0:0) + Anteisoheptadecanoyl-CoA => Coenzyme A + PA(8:0/a-17:0); enzyme: 1-Acyl-sn-glycerol-3-phosphate acyltransferase epsilon

Proteins:
Glycerol-3-phosphate dehydrogenase [NAD(+)], cytoplasmic (Gpd1, P13707); Glycerol-3-phosphate dehydrogenase [NAD(+)], cytoplasmic (Gpd1, Q5DTS5); 1-Acyl-sn-glycerol-3-phosphate acyltransferase epsilon (Agpat5, Q9D1E8); 1-acyl-sn-glycerol-3-phosphate acyltransferase epsilon (Agpat5, Q8CGN6); Phosphatidate cytidylyltransferase 2 (Cds2, Q99L43); Phosphatidate cytidylyltransferase 2 (Cds2, Q6NSU1); CDP-diacylglycerol--glycerol-3-phosphate 3-phosphatidyltransferase, mitochondrial (Pgs1, Q8BHF7); CDP-diacylglycerol--glycerol-3-phosphate 3-phosphatidyltransferase, mitochondrial (Pgs1, Q8R4R7); Phosphatidylglycerophosphatase and protein-tyrosine phosphatase 1 (Ptpmt1, Q66GT5); Phosphatidylglycerophosphatase and protein-tyrosine phosphatase 1 (Ptpmt1, Q9D622); Glycerol-3-phosphate acyltransferase; Cardiolipin synthase

Genes in the diagram:
Gpam, Crls1

Metabolites:
Anteisoheptadecanoyl-CoA; CDP-DG(i-21:0/i-22:0); Coenzyme A; Cytidine monophosphate; Cytidine triphosphate; Dihydroxyacetone phosphate; Glycerol 3-phosphate; Hydrogen Ion; LysoPA(8:0/0:0); NAD; NADH; Octanoyl-CoA; PA(8:0/a-17:0); PG(16:0/16:0); Phosphate; Pyrophosphate; Water

References:
PMID 3027100, PMID 3755721, PMID 3015943, PMID 1721057, PMID 16682971, PMID 16141072